Cardiolipin Biosynthesis CL(8:0/19:0/19:0/24:0) (SMP0709648)

Organism: Rattus norvegicus
Category: Metabolite Pathway / Metabolic
Propagated by homology from SMP0245227

Description
Cardiolipin (CL) is an important component of the inner mitochondrial membrane where it constitutes about 20% of the total lipid composition. It is essential for the optimal function of numerous enzymes that are involved in mitochondrial energy metabolism (Wikipedia). Cardiolipin biosynthesis occurs mainly in the mitochondria, but there also exists an alternative synthesis route for CDP-diacylglycerol that takes place in the endoplasmic reticulum. This second route may supplement this pathway. All membrane-localized enzymes are coloured dark green in the image. First, dihydroxyacetone phosphate (or glycerone phosphate) from glycolysis is used by the cytosolic enzyme glycerol-3-phosphate dehydrogenase [NAD(+)] to synthesize sn-glycerol 3-phosphate. Second, the mitochondrial outer membrane enzyme glycerol-3-phosphate acyltransferase esterifies an acyl-group to the sn-1 position of sn-glycerol 3-phosphate to form 1-acyl-sn-glycerol 3-phosphate (lysophosphatidic acid or LPA). Third, the enzyme 1-acyl-sn-glycerol-3-phosphate acyltransferase converts LPA into phosphatidic acid (PA or 1,2-diacyl-sn-glycerol 3-phosphate) by esterifying an acyl-group to the sn-2 position of the glycerol backbone. PA is then transferred to the inner mitochondrial membrane to continue cardiolipin synthesis. Fourth, magnesium-dependent phosphatidate cytidylyltransferase catalyzes the conversion of PA into CDP-diacylglycerol. Fifth, CDP-diacylglycerol--glycerol-3-phosphate 3-phosphatidyltransferase synthesizes phosphatidylglycerophosphate (PGP). Sixth, phosphatidylglycerophosphatase and protein-tyrosine phosphatase dephosphorylates PGP to form phosphatidylglycerol (PG). Last, cardiolipin synthase catalyzes the synthesis of cardiolipin by transferring a phosphatidyl group from a second CDP-diacylglycerol to PG. It requires a divalent metal cation cofactor.

References
PMID 15057822, PMID 22673903, PMID 15489334, PMID 15632090